One subsystem of 28037.232 (emmamglass/PATHGENN), a genome-scale metabolic model of Streptococcus mitis: 3 reactions and 5 genes.
The model file names no subsystems; reactions are grouped by the subsystem or pathway that their identifiers have in BiGG, VMH, KEGG or MetaCyc, so a group may be only a fragment of its pathway.
The model names genes by KEGG entries, such as colw:A3Q33_02675. These are probably homologs, not this organism's own genes.

1. 2-Aminomuconate Aminohydrolase, EC 3.5.99.5
   o-Aminomuconate + H2O => 4-Oxalocrotonate + NH3  (cytosol)
   Genes: colw:A3Q33_02675

2. Indole Acetamide Hydrolase, EC 3.5.1.4
   Indole-3-acetamide + H2O => Indoleacetate + NH3  (cytosol)
   Genes: fbt:D770_25305 or vei:Veis_0353 or lagg:B0E33_10030

3. Acetyl-CoA:aralkylamine N-acetyltransferase, EC 2.3.1.87
   Serotonin + Acetyl-CoA => N-Acetylserotonin + CoA + H+  (cytosol)
   Genes: sff:FOB90_08355

Subsystem: Tryptophan metabolism